beta-Alanine metabolism in Acinetobacter pittii ANC 4052
Subsystem of AGORA 1.03 Acinetobacter pittii ANC 4052, a genome-scale metabolic model of Acinetobacter pittii ANC 4052. It holds 6 reactions and 11 genes.

reaction | equation | compartment | EC | gene rule | PMID
3-Hydroxyisobutyryl-Coenzyme A Hydrolase | 3-hydroxypropanoyl-CoA(4-) + Water → 3-hydroxypropionate + Coenzyme A + proton | cytosol | 3.1.2.4 | g.31207.CDS.2793 or g.31207.CDS.1695 | -
Aminobutyraldehyde Dehydrogenase | 4-Aminobutanal + Water + Nicotinamide adenine dinucleotide → 4-Aminobutanoate + 2 proton + Nicotinamide adenine dinucleotide - reduced | cytosol | 1.2.1.-, 1.2.1.19, 1.2.1.3 | (g.31207.CDS.698 or g.31207.CDS.3522 or g.31207.CDS.3141 or g.31207.CDS.2296 or g.31207.CDS.925) or g.31207.CDS.1090 or g.31207.CDS.1752 | -
4-Aminobutyraldehyde:nad[c]+ oxidoreductase | 4-Aminobutanal + Water + Nicotinamide adenine dinucleotide phosphate ⇌ 4-Aminobutanoate + 2 proton + Nicotinamide adenine dinucleotide phosphate - reduced | cytosol | - | g.31207.CDS.698 or g.31207.CDS.925 or g.31207.CDS.2296 or g.31207.CDS.3522 or g.31207.CDS.3141 | -
Aspartate 1-Decarboxylase | L-aspartate(1-) + proton → beta-alanine + carbon dioxide | cytosol | 4.1.1.11, 4.1.1.15 | 1217689.3.peg.1649 | -
B-alanine-pyruvate aminotransferase | beta-alanine + pyruvate ⇌ L-alanine + 3-oxopropanoate | cytosol | 2.6.1.18 | g.31207.CDS.2662 | -
Beta-Aminopropion Aldehyde:NAD+ Oxidoreductase | beta-Aminopropion aldehyde + Water + Nicotinamide adenine dinucleotide → beta-alanine + 2 proton + Nicotinamide adenine dinucleotide - reduced | cytosol | - | g.31207.CDS.2296 or g.31207.CDS.925 or g.31207.CDS.3522 or g.31207.CDS.3141 or g.31207.CDS.698 | -

Genes: g.31207.CDS.2793, g.31207.CDS.1695, g.31207.CDS.698, g.31207.CDS.3522, g.31207.CDS.3141, g.31207.CDS.2296, g.31207.CDS.925, g.31207.CDS.1090, g.31207.CDS.1752, g.31207.CDS.2662, 1217689.3.peg.1649